Path2Models BMID000000142790: Cyanoamino acid metabolism
Organism: Enterococcus faecium NRRL B-2354
3 reactions and 3 genes.
The model assigns no subsystems; reactions are grouped by the KEGG pathway of their KEGG reaction, so a group may be only a fragment of its pathway. Arrows are two-way because the pipeline did not curate directions.

1. 5,10-Methylenetetrahydrofolate:glycine hydroxymethyltransferase, EC 2.1.2.1
   (6R)-5,10-methylenetetrahydrofolate + H2O + glycine ⇌ L-serine + (6S)-5,6,7,8-tetrahydrofolate  (intracellular)
   Genes: M7W_2313

2. L-Asparagine amidohydrolase, EC 3.5.1.1, 3.5.1.38, 3.5.5.4
   NH4(+) + L-aspartate(1-) ⇌ L-asparagine zwitterion + H2O  (intracellular)
   Genes: M7W_2203 or M7W_1157

3. L-aspartate:ammonia ligase (AMP-forming), EC 6.3.1.1, 6.3.5.4
   H(+) + diphosphate(3-) + AMP + L-asparagine zwitterion ⇌ NH4(+) + ATP + L-aspartate(1-)  (intracellular)
   Genes: M7W_1157 or M7W_2203